One subsystem of AGORA2 Escherichia coli p0305293 6, a genome-scale metabolic model of Escherichia coli p0305293 6, version 2.01: 15 reactions and 16 genes.

1. 5aizc decarboxylase, EC 4.1.1.21
   5-amino-1-(5-phospho-D-ribosyl)imidazole-4-carboxylate + proton -> 5-amino-1-(5-phospho-D-ribosyl)imidazole + Carbon dioxide  (cytosol)
   Genes: (ECP03052936_RS20840 and ECP03052936_RS20845) or ECP03052936_RS20845 or ECP03052936_RS20840
   MetaNetX MNXR81638

2. Adenosine Deaminase, EC 3.5.4.4
   Adenosine + Water + proton -> Inosine + Ammonium  (cytosol)
   Genes: ECP03052936_RS15095
   Rhea 24411; KEGG R01560; MetaNetX MNXR95432

3. Purine-Nucleoside Phosphorylase (Inosine), EC 2.4.2.1, 2.4.2.15
   Inosine + hydrogenphosphate <-> Hypoxanthine + alpha-D-Ribose 1-phosphate  (cytosol)
   Genes: ECP03052936_RS02125
   Rhea 27649; KEGG R01863; MetaNetX MNXR103347

4. Purine-Nucleoside Phosphorylase (Deoxyinosine), EC 2.4.2.1, 2.4.2.4
   Deoxyinosine + hydrogenphosphate <-> 2-Deoxy-D-ribose 1-phosphate + Hypoxanthine  (cytosol)
   Genes: ECP03052936_RS02125
   Rhea 27753; KEGG R02748; MetaNetX MNXR103348

5. Purine-Nucleoside Phosphorylase (Deoxyadenosine), EC 2.4.2.1
   2-deoxyadenosine + hydrogenphosphate <-> 2-Deoxy-D-ribose 1-phosphate + Adenine  (cytosol)
   Genes: ECP03052936_RS02125
   Rhea 27745; KEGG R02557; MetaNetX MNXR103344

6. Purine-Nucleoside Phosphorylase (Deoxyguanosine), EC 2.4.2.1, 2.4.2.4
   Deoxyguanosine + hydrogenphosphate <-> 2-Deoxy-D-ribose 1-phosphate + Guanine  (cytosol)
   Genes: ECP03052936_RS02125
   Rhea 27741; KEGG R01969; MetaNetX MNXR103346

7. Guanine Deaminase, EC 3.5.4.3
   Guanine + Water + proton -> Ammonium + Xanthine  (cytosol)
   Genes: ECP03052936_RS09545
   Rhea 14668; KEGG R01676; MetaNetX MNXR100464

8. Xanthine phosphoribosyltransferase, reversible, EC 2.4.2.22, 2.4.2.8
   Diphosphate + Xanthosine 5-phosphate <-> 5-Phospho-alpha-D-ribose 1-diphosphate + Xanthine  (cytosol)
   Genes: ECP03052936_RS22605 or ECP03052936_RS21975
   MetaNetX MNXR70076

9. Xanthine:NAD+ Oxidoreductase, EC 1.17.1.4
   Water + Nicotinamide adenine dinucleotide + Xanthine -> proton + Nicotinamide adenine dinucleotide - reduced + Urate  (cytosol)
   Genes: ECP03052936_RS21925 or (ECP03052936_RS09620 and ECP03052936_RS09625 and ECP03052936_RS09630)
   MetaNetX MNXR5348

10. Purine-Nucleoside Phosphorylase (Guanosine), EC 2.4.2.1, 2.4.2.15
   Guanosine + hydrogenphosphate <-> Guanine + alpha-D-Ribose 1-phosphate  (cytosol)
   Genes: ECP03052936_RS02125
   Rhea 13236; KEGG R02147; MetaNetX MNXR103345

11. adenosine hydrolase, EC 3.2.2.8
   Adenosine + Water -> Adenine + D-ribose  (cytosol)
   Genes: ECP03052936_RS12815 or ECP03052936_RS23060
   MetaNetX MNXR68287

12. allantoinase, EC 3.5.2.5
   Allantoin + Water -> allantoate + proton  (cytosol)
   Genes: ECP03052936_RS20895
   MetaNetX MNXR81659

13. 5-Nucleotidase (IMP), EC 3.1.3.5, 3.1.3.99
   Water + IMP -> Inosine + hydrogenphosphate  (cytosol)
   Genes: ECP03052936_RS21035
   Rhea 27721; KEGG R01126; MetaNetX MNXR102030

14. ureidoglycolate dehydrogenase, EC 1.1.1.154
   Nicotinamide adenine dinucleotide + (-)-Ureidoglycolate -> proton + Nicotinamide adenine dinucleotide - reduced + Oxalureate  (cytosol)
   Genes: ECP03052936_RS20870
   MetaNetX MNXR5296

15. (S)-urdglyc[c]:nad[c]P+ oxidoreductase, EC 1.1.1.154
   Nicotinamide adenine dinucleotide phosphate + (-)-Ureidoglycolate <-> proton + Nicotinamide adenine dinucleotide phosphate - reduced + Oxalureate  (cytosol)
   Genes: ECP03052936_RS20870
   MetaNetX MNXR6856

Subsystem: Purine catabolism